Butirosin and neomycin biosynthesis in Thioflavicoccus mobilis 8321
Subsystem of Path2Models BMID000000142201, a genome-scale metabolic model of Thioflavicoccus mobilis 8321. It holds 1 reaction and 1 gene.
The model assigns no subsystems; reactions are grouped by the KEGG pathway of their KEGG reaction, so a group may be only a fragment of its pathway. Arrows are two-way because the pipeline did not curate directions.

- H(+) + beta-D-glucose 6-phosphate(2-) + ADP <-> ATP + D-glucopyranose in the intracellular. ATP:D-glucose 6-phosphotransferase (EC 2.7.1.1, 2.7.1.2), encoded by Thimo_0415. KEGG R00299.